AGORA 1.03 Lactobacillus gastricus PS3: Glycine, serine, alanine, and threonine metabolism
Organism: Lactobacillus gastricus PS3
14 reactions and 15 genes.

1. aspartate kinase, irreversible (ASPKi)
   L-aspartate(1-) + ATP → 4-Phospho-L-aspartate + ADP  (cytosol)
   Genes: 1144300.3.peg.89

2. aspartate-semialdehyde dehydrogenase (ASAD), EC 1.2.1.11
   L-Aspartate 4-semialdehyde + Nicotinamide adenine dinucleotide phosphate + hydrogenphosphate ⇌ 4-Phospho-L-aspartate + proton + Nicotinamide adenine dinucleotide phosphate - reduced  (cytosol)
   Genes: 1144300.3.peg.1114

3. choline dehydrogenase (CHOLD), EC 1.1.1, 1.1.1.1
   Choline + Nicotinamide adenine dinucleotide → betaine aldehyde + proton + Nicotinamide adenine dinucleotide - reduced  (cytosol)
   Genes: g.24613.CDS.166 or g.24613.CDS.511 or g.24613.CDS.15 or g.24613.CDS.1680 or g.24613.CDS.762 or g.24613.CDS.1613

4. glycine cleavage complex (GCCb), EC 2.1.2.10
   S-Aminomethyldihydrolipoylprotein + 5,6,7,8-Tetrahydrofolate → Dihydrolipolprotein + 5,10-Methylenetetrahydrofolate + Ammonium  (cytosol)
   Genes: g.24613.CDS.1015

5. glycerate dehydrogenase (GLYD)
   proton + 3-hydroxypyruvate + Nicotinamide adenine dinucleotide - reduced ⇌ D-glycerate + Nicotinamide adenine dinucleotide  (cytosol)
   Genes: g.24613.CDS.642 or g.24613.CDS.642 or g.24613.CDS.642

6. Glycerate dehydrogenase (NADP) (GLYDy)
   proton + 3-hydroxypyruvate + Nicotinamide adenine dinucleotide phosphate - reduced ⇌ D-glycerate + Nicotinamide adenine dinucleotide phosphate  (cytosol)
   Genes: g.24613.CDS.642 or g.24613.CDS.642

7. homoserine dehydrogenase (NADH) (HSDx)
   L-homoserine + Nicotinamide adenine dinucleotide ⇌ L-Aspartate 4-semialdehyde + proton + Nicotinamide adenine dinucleotide - reduced  (cytosol)
   Genes: 1144300.3.peg.1678

8. homoserine dehydrogenase (NADPH) (HSDy), EC 1.1.1.3
   L-homoserine + Nicotinamide adenine dinucleotide phosphate ⇌ L-Aspartate 4-semialdehyde + proton + Nicotinamide adenine dinucleotide phosphate - reduced  (cytosol)
   Genes: 1144300.3.peg.1678

9. homoserine kinase (HSK), EC 2.7.1.39
   ATP + L-homoserine → ADP + proton + O-phosphonato-L-homoserine(2-)  (cytosol)
   Genes: 1144300.3.peg.1677

10. Threonine Synthase (THRS), EC 4.2.3.1
   Water + O-phosphonato-L-homoserine(2-) → hydrogenphosphate + L-threonine  (cytosol)
   Genes: 1144300.3.peg.1679

11. L-Threonine Deaminase (THRD_L), EC 4.3.1.19
   L-threonine → 2-Oxobutanoate + Ammonium  (cytosol)

12. 3-Phospho-D-glycerateNAD+ 2-oxidoreductase (PGCDr)
   3-Phospho-D-glycerate + Nicotinamide adenine dinucleotide ⇌ 3-phosphonatooxypyruvate(3-) + proton + Nicotinamide adenine dinucleotide - reduced  (cytosol)
   Genes: 1144300.3.peg.1189

13. Phosphoserine Transaminase (PSERT), EC 2.6.1.52
   3-phosphonatooxypyruvate(3-) + L-glutamate(1-) → 2-Oxoglutarate + O-Phospho-L-serine  (cytosol)
   Genes: 1144300.3.peg.1190

14. Phosphoserine Phosphatase (L-Serine) (PSP_L), EC 3.1.3.3
   Water + O-Phospho-L-serine → hydrogenphosphate + L-serine  (cytosol)